Pathway: Fatty acid metabolism - Heyndrickxia coagulans 2-6
KEGG pathway bck01212
Organism: Heyndrickxia coagulans 2-6 (Prokaryotes > Bacteria > Bacilli > Heyndrickxia)
The steps and any description are KEGG's general ones. This genome's genes are matched to them by orthology.
Class: Pathway map

[Fatty acid biosynthesis, elongation (module M00083, complete in this genome)]
Step 1: Acetyl-[acyl-carrier protein] + Malonyl-[acyl-carrier protein] => Acetoacetyl-[acp]. Acetyl-[acyl-carrier protein] + Malonyl-[acyl-carrier protein] <=> Acetoacetyl-[acp] + CO2 + Acyl-carrier protein (R04355, EC 2.3.1.179). Catalysed by 3-oxoacyl-[acyl-carrier-protein] synthase II: BCO26_0817.
Step 2: Acetoacetyl-[acp] => (3R)-3-Hydroxybutanoyl-[acyl-carrier protein]. (3R)-3-Hydroxybutanoyl-[acyl-carrier protein] + NADP+ <=> Acetoacetyl-[acp] + NADPH + H+ (R04533, EC 1.1.1.100). Catalysed by 3-oxoacyl-[acyl-carrier protein] reductase: BCO26_0942, fabG (BCO26_1098), ymfI (BCO26_1203), fabG (BCO26_1381), BCO26_1450.
Step 3: (3R)-3-Hydroxybutanoyl-[acyl-carrier protein] => But-2-enoyl-[acyl-carrier protein]. (3R)-3-Hydroxybutanoyl-[acyl-carrier protein] <=> But-2-enoyl-[acyl-carrier protein] + H2O (R04428, EC 4.2.1.59). Catalysed by 3-hydroxyacyl-[acyl-carrier-protein] dehydratase: BCO26_2782.
Step 4: But-2-enoyl-[acyl-carrier protein] => Butyryl-[acp]. Butyryl-[acp] + NAD+ <=> But-2-enoyl-[acyl-carrier protein] + NADH + H+ (R04429, EC 1.3.1.9). Catalysed by enoyl-[acyl-carrier protein] reductase I: BCO26_0847. Alternatively: Butyryl-[acp] + NADP+ <=> But-2-enoyl-[acyl-carrier protein] + NADPH + H+ (R04430, EC 1.3.1.10, 1.3.1.104). Catalysed by enoyl-[acyl-carrier protein] reductase I: BCO26_0847; enoyl-[acyl-carrier protein] reductase III: BCO26_2328.
Step 5: Butyryl-[acp] + Malonyl-[acyl-carrier protein] => 3-Oxohexanoyl-[acp]. Butyryl-[acp] + Malonyl-[acyl-carrier protein] <=> 3-Oxohexanoyl-[acp] + CO2 + Acyl-carrier protein (R04952, EC 2.3.1.179). Catalysed by 3-oxoacyl-[acyl-carrier-protein] synthase II: BCO26_0817.
Step 6: 3-Oxohexanoyl-[acp] => (3R)-3-Hydroxyhexanoyl-[acyl-carrier protein]. (3R)-3-Hydroxyhexanoyl-[acyl-carrier protein] + NADP+ <=> 3-Oxohexanoyl-[acp] + NADPH + H+ (R04953, EC 1.1.1.100). Catalysed by 3-oxoacyl-[acyl-carrier protein] reductase: BCO26_0942, fabG, ymfI, BCO26_1450.
Step 7: (3R)-3-Hydroxyhexanoyl-[acyl-carrier protein] => trans-Hex-2-enoyl-[acp]. (3R)-3-Hydroxyhexanoyl-[acyl-carrier protein] <=> trans-Hex-2-enoyl-[acp] + H2O (R04954, EC 4.2.1.59). Catalysed by 3-hydroxyacyl-[acyl-carrier-protein] dehydratase: BCO26_2782.
Step 8: trans-Hex-2-enoyl-[acp] => Hexanoyl-[acp]. Hexanoyl-[acp] + NAD+ <=> trans-Hex-2-enoyl-[acp] + NADH + H+ (R04955, EC 1.3.1.9). Catalysed by enoyl-[acyl-carrier protein] reductase I: BCO26_0847. Alternatively: Hexanoyl-[acp] + NADP+ <=> trans-Hex-2-enoyl-[acp] + NADPH + H+ (R04956, EC 1.3.1.10, 1.3.1.104). Catalysed by enoyl-[acyl-carrier protein] reductase I: BCO26_0847; enoyl-[acyl-carrier protein] reductase III: BCO26_2328.
Step 9: Hexanoyl-[acp] + Malonyl-[acyl-carrier protein] => 3-Oxooctanoyl-[acp]. Hexanoyl-[acp] + Malonyl-[acyl-carrier protein] <=> 3-Oxooctanoyl-[acp] + CO2 + Acyl-carrier protein (R04957, EC 2.3.1.179). Catalysed by 3-oxoacyl-[acyl-carrier-protein] synthase II: BCO26_0817.
Step 10: 3-Oxooctanoyl-[acp] => (3R)-3-Hydroxyoctanoyl-[acyl-carrier protein]. (3R)-3-Hydroxyoctanoyl-[acyl-carrier protein] + NADP+ <=> 3-Oxooctanoyl-[acp] + NADPH + H+ (R04536, EC 1.1.1.100). Catalysed by 3-oxoacyl-[acyl-carrier protein] reductase: BCO26_0942, fabG, ymfI, BCO26_1450.
Step 11: (3R)-3-Hydroxyoctanoyl-[acyl-carrier protein] => trans-Oct-2-enoyl-[acp]. (3R)-3-Hydroxyoctanoyl-[acyl-carrier protein] <=> trans-Oct-2-enoyl-[acp] + H2O (R04537, EC 4.2.1.59). Catalysed by 3-hydroxyacyl-[acyl-carrier-protein] dehydratase: BCO26_2782.
Step 12: trans-Oct-2-enoyl-[acp] => Octanoyl-[acp]. Octanoyl-[acp] + NAD+ <=> trans-Oct-2-enoyl-[acp] + NADH + H+ (R04958, EC 1.3.1.9). Catalysed by enoyl-[acyl-carrier protein] reductase I: BCO26_0847. Alternatively: Octanoyl-[acp] + NADP+ <=> trans-Oct-2-enoyl-[acp] + NADPH + H+ (R04959, EC 1.3.1.10, 1.3.1.104). Catalysed by enoyl-[acyl-carrier protein] reductase I: BCO26_0847; enoyl-[acyl-carrier protein] reductase III: BCO26_2328.
Step 13: Octanoyl-[acp] + Malonyl-[acyl-carrier protein] => 3-Oxodecanoyl-[acp]. Octanoyl-[acp] + Malonyl-[acyl-carrier protein] <=> 3-Oxodecanoyl-[acp] + CO2 + Acyl-carrier protein (R04960, EC 2.3.1.179). Catalysed by 3-oxoacyl-[acyl-carrier-protein] synthase II: BCO26_0817.
Step 14: 3-Oxodecanoyl-[acp] => (3R)-3-Hydroxydecanoyl-[acyl-carrier protein]. (3R)-3-Hydroxydecanoyl-[acyl-carrier protein] + NADP+ <=> 3-Oxodecanoyl-[acp] + NADPH (R04534, EC 1.1.1.100). Catalysed by 3-oxoacyl-[acyl-carrier protein] reductase: BCO26_0942, fabG, ymfI, BCO26_1450.
Step 15: (3R)-3-Hydroxydecanoyl-[acyl-carrier protein] => trans-Dec-2-enoyl-[acp]. (3R)-3-Hydroxydecanoyl-[acyl-carrier protein] <=> trans-Dec-2-enoyl-[acp] + H2O (R04535, EC 4.2.1.59). Catalysed by 3-hydroxyacyl-[acyl-carrier-protein] dehydratase: BCO26_2782.
Step 16: trans-Dec-2-enoyl-[acp] => Decanoyl-[acp]. Decanoyl-[acp] + NAD+ <=> trans-Dec-2-enoyl-[acp] + NADH + H+ (R04961, EC 1.3.1.9). Catalysed by enoyl-[acyl-carrier protein] reductase I: BCO26_0847. Alternatively: Decanoyl-[acp] + NADP+ <=> trans-Dec-2-enoyl-[acp] + NADPH + H+ (R04962, EC 1.3.1.10, 1.3.1.104). Catalysed by enoyl-[acyl-carrier protein] reductase I: BCO26_0847; enoyl-[acyl-carrier protein] reductase III: BCO26_2328.
Step 17: Decanoyl-[acp] + Malonyl-[acyl-carrier protein] => 3-Oxododecanoyl-[acp]. Decanoyl-[acp] + Malonyl-[acyl-carrier protein] <=> 3-Oxododecanoyl-[acp] + CO2 + Acyl-carrier protein (R04963, EC 2.3.1.179). Catalysed by 3-oxoacyl-[acyl-carrier-protein] synthase II: BCO26_0817.
Step 18: 3-Oxododecanoyl-[acp] => (3R)-3-Hydroxydodecanoyl-[acyl-carrier protein]. (3R)-3-Hydroxydodecanoyl-[acyl-carrier protein] + NADP+ <=> 3-Oxododecanoyl-[acp] + NADPH + H+ (R04964, EC 1.1.1.100). Catalysed by 3-oxoacyl-[acyl-carrier protein] reductase: BCO26_0942, fabG, ymfI, BCO26_1450.
Step 19: (3R)-3-Hydroxydodecanoyl-[acyl-carrier protein] => trans-Dodec-2-enoyl-[acp]. (3R)-3-Hydroxydodecanoyl-[acyl-carrier protein] <=> trans-Dodec-2-enoyl-[acp] + H2O (R04965, EC 4.2.1.59). Catalysed by 3-hydroxyacyl-[acyl-carrier-protein] dehydratase: BCO26_2782.
Step 20: trans-Dodec-2-enoyl-[acp] => Dodecanoyl-[acyl-carrier protein]. Dodecanoyl-[acyl-carrier protein] + NAD+ <=> trans-Dodec-2-enoyl-[acp] + NADH + H+ (R04724, EC 1.3.1.9). Catalysed by enoyl-[acyl-carrier protein] reductase I: BCO26_0847. Alternatively: Dodecanoyl-[acyl-carrier protein] + NADP+ <=> trans-Dodec-2-enoyl-[acp] + NADPH + H+ (R04725, EC 1.3.1.10, 1.3.1.104). Catalysed by enoyl-[acyl-carrier protein] reductase I: BCO26_0847; enoyl-[acyl-carrier protein] reductase III: BCO26_2328.
Step 21: Dodecanoyl-[acyl-carrier protein] + Malonyl-[acyl-carrier protein] => 3-Oxotetradecanoyl-[acp]. Dodecanoyl-[acyl-carrier protein] + Malonyl-[acyl-carrier protein] <=> 3-Oxotetradecanoyl-[acp] + CO2 + Acyl-carrier protein (R04726, EC 2.3.1.179). Catalysed by 3-oxoacyl-[acyl-carrier-protein] synthase II: BCO26_0817.
Step 22: 3-Oxotetradecanoyl-[acp] => (3R)-3-Hydroxytetradecanoyl-[acyl-carrier protein]. (3R)-3-Hydroxytetradecanoyl-[acyl-carrier protein] + NADP+ <=> 3-Oxotetradecanoyl-[acp] + NADPH + H+ (R04566, EC 1.1.1.100). Catalysed by 3-oxoacyl-[acyl-carrier protein] reductase: BCO26_0942, fabG, ymfI, BCO26_1450.
Step 23: (3R)-3-Hydroxytetradecanoyl-[acyl-carrier protein] => trans-Tetradec-2-enoyl-[acp]. (3R)-3-Hydroxytetradecanoyl-[acyl-carrier protein] <=> trans-Tetradec-2-enoyl-[acp] + H2O (R04568, EC 4.2.1.59). Catalysed by 3-hydroxyacyl-[acyl-carrier-protein] dehydratase: BCO26_2782.
Step 24: trans-Tetradec-2-enoyl-[acp] => Tetradecanoyl-[acp]. Tetradecanoyl-[acp] + NAD+ <=> trans-Tetradec-2-enoyl-[acp] + NADH + H+ (R04966, EC 1.3.1.9). Catalysed by enoyl-[acyl-carrier protein] reductase I: BCO26_0847. Alternatively: Tetradecanoyl-[acp] + NADP+ <=> trans-Tetradec-2-enoyl-[acp] + NADPH + H+ (R04967, EC 1.3.1.10, 1.3.1.104). Catalysed by enoyl-[acyl-carrier protein] reductase I: BCO26_0847; enoyl-[acyl-carrier protein] reductase III: BCO26_2328.
Step 25: Tetradecanoyl-[acp] + Malonyl-[acyl-carrier protein] => 3-Oxohexadecanoyl-[acp]. Tetradecanoyl-[acp] + Malonyl-[acyl-carrier protein] <=> 3-Oxohexadecanoyl-[acp] + CO2 + Acyl-carrier protein (R04968, EC 2.3.1.179). Catalysed by 3-oxoacyl-[acyl-carrier-protein] synthase II: BCO26_0817.
Step 26: 3-Oxohexadecanoyl-[acp] => (3R)-3-Hydroxypalmitoyl-[acyl-carrier protein]. (3R)-3-Hydroxypalmitoyl-[acyl-carrier protein] + NADP+ <=> 3-Oxohexadecanoyl-[acp] + NADPH + H+ (R04543, EC 1.1.1.100). Catalysed by 3-oxoacyl-[acyl-carrier protein] reductase: BCO26_0942, fabG, ymfI, BCO26_1450.
Step 27: (3R)-3-Hydroxypalmitoyl-[acyl-carrier protein] => trans-Hexadec-2-enoyl-[acp]. (3R)-3-Hydroxypalmitoyl-[acyl-carrier protein] <=> trans-Hexadec-2-enoyl-[acp] + H2O (R04544, EC 4.2.1.59). Catalysed by 3-hydroxyacyl-[acyl-carrier-protein] dehydratase: BCO26_2782.
Step 28: trans-Hexadec-2-enoyl-[acp] => Hexadecanoyl-[acp]. Hexadecanoyl-[acp] + NAD+ <=> trans-Hexadec-2-enoyl-[acp] + NADH + H+ (R04969, EC 1.3.1.9). Catalysed by enoyl-[acyl-carrier protein] reductase I: BCO26_0847. Alternatively: Hexadecanoyl-[acp] + NADP+ <=> trans-Hexadec-2-enoyl-[acp] + NADPH + H+ (R04970, EC 1.3.1.10, 1.3.1.104). Catalysed by enoyl-[acyl-carrier protein] reductase I: BCO26_0847; enoyl-[acyl-carrier protein] reductase III: BCO26_2328.

[Fatty acid biosynthesis, initiation (module M00082, complete in this genome)]
Step 1: Acetyl-CoA => Malonyl-CoA. ATP + Acetyl-CoA + HCO3- <=> ADP + Orthophosphate + Malonyl-CoA (R00742, EC 6.4.1.2). Catalysed by acetyl-CoA carboxylase, biotin carboxylase subunit: accC (BCO26_1659); acetyl-CoA carboxylase carboxyl transferase subunit alpha: accA (BCO26_1969); acetyl-CoA carboxylase carboxyl transferase subunit beta: accD (BCO26_1970); acetyl-CoA carboxylase biotin carboxyl carrier protein: accB (BCO26_1660).
Step 2: Malonyl-CoA => Malonyl-[acyl-carrier protein]. Malonyl-CoA + Acyl-carrier protein <=> CoA + Malonyl-[acyl-carrier protein] (R01626, EC 2.3.1.39). Catalysed by [acyl-carrier-protein] S-malonyltransferase: BCO26_1097.
Step 3: From the substrate of step 1: Acetyl-CoA => Acetyl-[acyl-carrier protein]. Reaction R01624. No gene is listed for this step.
Step 4: Acetyl-[acyl-carrier protein] + Malonyl-[acyl-carrier protein] => Acetoacetyl-[acp]. Reaction R04355 (BCO26_0817), as in step 1 of module M00083.
  Alternative to steps 3-4: Acetyl-CoA + Malonyl-[acyl-carrier protein] => Acetoacetyl-[acp]. Acetyl-CoA + Malonyl-[acyl-carrier protein] <=> Acetoacetyl-[acp] + CoA + CO2 (R10707, EC 2.3.1.180). Catalysed by 3-oxoacyl-[acyl-carrier-protein] synthase III: BCO26_0816, BCO26_2399.

[beta-Oxidation (module M00087, partly present)]
Step 1: Palmitoyl-CoA => trans-Hexadec-2-enoyl-CoA. Reaction R01279. No gene is listed for this step.
Step 2: trans-Hexadec-2-enoyl-CoA <=> (S)-3-Hydroxyhexadecanoyl-CoA. (S)-3-Hydroxyhexadecanoyl-CoA <=> trans-Hexadec-2-enoyl-CoA + H2O (R04738, EC 4.2.1.17). Catalysed by enoyl-CoA hydratase: BCO26_1921.
Step 3: (S)-3-Hydroxyhexadecanoyl-CoA <=> 3-Oxopalmitoyl-CoA. (S)-3-Hydroxyhexadecanoyl-CoA + NAD+ <=> 3-Oxopalmitoyl-CoA + NADH + H+ (R04737, EC 1.1.1.35). Catalysed by 3-hydroxyacyl-CoA dehydrogenase: BCO26_2201.
Step 4: 3-Oxopalmitoyl-CoA <=> Tetradecanoyl-CoA + Acetyl-CoA. Tetradecanoyl-CoA + Acetyl-CoA <=> CoA + 3-Oxopalmitoyl-CoA (R03991, EC 2.3.1.16). Catalysed by acetyl-CoA acyltransferase: BCO26_1417, BCO26_2200.
Step 5: Tetradecanoyl-CoA => trans-Tetradec-2-enoyl-CoA. Reaction R03990. No gene is listed for this step.
Step 6: trans-Tetradec-2-enoyl-CoA <=> (S)-3-Hydroxytetradecanoyl-CoA. (S)-3-Hydroxytetradecanoyl-CoA <=> trans-Tetradec-2-enoyl-CoA + H2O (R04740, EC 4.2.1.17). Catalysed by enoyl-CoA hydratase: BCO26_1921.
Step 7: (S)-3-Hydroxytetradecanoyl-CoA <=> 3-Oxotetradecanoyl-CoA. (S)-3-Hydroxytetradecanoyl-CoA + NAD+ <=> 3-Oxotetradecanoyl-CoA + NADH (R04739, EC 1.1.1.35). Catalysed by 3-hydroxyacyl-CoA dehydrogenase: BCO26_2201.
Step 8: 3-Oxotetradecanoyl-CoA <=> Lauroyl-CoA + Acetyl-CoA. Lauroyl-CoA + Acetyl-CoA <=> CoA + 3-Oxotetradecanoyl-CoA (R03858, EC 2.3.1.16). Catalysed by acetyl-CoA acyltransferase: BCO26_1417, BCO26_2200.
Step 9: Lauroyl-CoA => 2-trans-Dodecenoyl-CoA. Reaction R03857. No gene is listed for this step.
Step 10: 2-trans-Dodecenoyl-CoA <=> (S)-3-Hydroxydodecanoyl-CoA. (S)-3-Hydroxydodecanoyl-CoA <=> 2-trans-Dodecenoyl-CoA + H2O (R04170, EC 4.2.1.17). Catalysed by enoyl-CoA hydratase: BCO26_1921.
Step 11: (S)-3-Hydroxydodecanoyl-CoA <=> 3-Oxododecanoyl-CoA. (S)-3-Hydroxydodecanoyl-CoA + NAD+ <=> 3-Oxododecanoyl-CoA + NADH + H+ (R04741, EC 1.1.1.35). Catalysed by 3-hydroxyacyl-CoA dehydrogenase: BCO26_2201.
Step 12: 3-Oxododecanoyl-CoA <=> Decanoyl-CoA + Acetyl-CoA. Decanoyl-CoA + Acetyl-CoA <=> CoA + 3-Oxododecanoyl-CoA (R04742, EC 2.3.1.16). Catalysed by acetyl-CoA acyltransferase: BCO26_1417, BCO26_2200.
Step 13: Decanoyl-CoA => trans-Dec-2-enoyl-CoA. Reaction R04754. No gene is listed for this step.
Step 14: trans-Dec-2-enoyl-CoA <=> (S)-Hydroxydecanoyl-CoA. (S)-Hydroxydecanoyl-CoA <=> trans-Dec-2-enoyl-CoA + H2O (R04744, EC 4.2.1.17). Catalysed by enoyl-CoA hydratase: BCO26_1921.
Step 15: (S)-Hydroxydecanoyl-CoA <=> 3-Oxodecanoyl-CoA. (S)-Hydroxydecanoyl-CoA + NAD+ <=> 3-Oxodecanoyl-CoA + NADH + H+ (R04743, EC 1.1.1.35). Catalysed by 3-hydroxyacyl-CoA dehydrogenase: BCO26_2201.
Step 16: 3-Oxodecanoyl-CoA <=> Octanoyl-CoA + Acetyl-CoA. Octanoyl-CoA + Acetyl-CoA <=> CoA + 3-Oxodecanoyl-CoA (R03778, EC 2.3.1.16). Catalysed by acetyl-CoA acyltransferase: BCO26_1417, BCO26_2200.
Step 17: Octanoyl-CoA => trans-Oct-2-enoyl-CoA. Reaction R03777. No gene is listed for this step.
Step 18: trans-Oct-2-enoyl-CoA <=> (S)-3-Hydroxyoctanoyl-CoA. (S)-3-Hydroxyoctanoyl-CoA <=> trans-Oct-2-enoyl-CoA + H2O (R04746, EC 4.2.1.17). Catalysed by enoyl-CoA hydratase: BCO26_1921.
Step 19: (S)-3-Hydroxyoctanoyl-CoA <=> 3-Oxooctanoyl-CoA. (S)-3-Hydroxyoctanoyl-CoA + NAD+ <=> 3-Oxooctanoyl-CoA + NADH + H+ (R04745, EC 1.1.1.35). Catalysed by 3-hydroxyacyl-CoA dehydrogenase: BCO26_2201.
Step 20: 3-Oxooctanoyl-CoA <=> Hexanoyl-CoA + Acetyl-CoA. Hexanoyl-CoA + Acetyl-CoA <=> CoA + 3-Oxooctanoyl-CoA (R04747, EC 2.3.1.16). Catalysed by acetyl-CoA acyltransferase: BCO26_1417, BCO26_2200.
Step 21: Hexanoyl-CoA => trans-Hex-2-enoyl-CoA. Hexanoyl-CoA + FAD <=> trans-Hex-2-enoyl-CoA + FADH2 (R04751, EC 1.3.8.1). Catalysed by butyryl-CoA dehydrogenase: BCO26_2832.
Step 22: trans-Hex-2-enoyl-CoA <=> (S)-Hydroxyhexanoyl-CoA. Reaction R04749. No gene is listed for this step.
Step 23: (S)-Hydroxyhexanoyl-CoA <=> 3-Oxohexanoyl-CoA. (S)-Hydroxyhexanoyl-CoA + NAD+ <=> 3-Oxohexanoyl-CoA + NADH + H+ (R04748, EC 1.1.1.35). Catalysed by 3-hydroxyacyl-CoA dehydrogenase: BCO26_2201.
Step 24: 3-Oxohexanoyl-CoA <=> Butanoyl-CoA + Acetyl-CoA. Acetyl-CoA + Butanoyl-CoA <=> CoA + 3-Oxohexanoyl-CoA (R01177, EC 2.3.1.16, 2.3.1.9). Catalysed by acetyl-CoA C-acetyltransferase: BCO26_0198, mmgA (BCO26_2834); acetyl-CoA acyltransferase: BCO26_1417, BCO26_2200.
Step 25: Butanoyl-CoA <=> Crotonoyl-CoA. Butanoyl-CoA + FAD <=> FADH2 + Crotonoyl-CoA (R01175, EC 1.3.8.1). Catalysed by butyryl-CoA dehydrogenase: BCO26_2832.
Step 26: Crotonoyl-CoA <=> (S)-3-Hydroxybutanoyl-CoA. (S)-3-Hydroxybutanoyl-CoA <=> Crotonoyl-CoA + H2O (R03026, EC 4.2.1.17). Catalysed by enoyl-CoA hydratase: BCO26_1921.
Step 27: (S)-3-Hydroxybutanoyl-CoA <=> Acetoacetyl-CoA. (S)-3-Hydroxybutanoyl-CoA + NAD+ <=> Acetoacetyl-CoA + NADH + H+ (R01975, EC 1.1.1.35). Catalysed by 3-hydroxyacyl-CoA dehydrogenase: BCO26_2201.
Step 28: Acetoacetyl-CoA <=> Acetyl-CoA. 2 Acetyl-CoA <=> CoA + Acetoacetyl-CoA (R00238, EC 2.3.1.16, 2.3.1.9). Catalysed by acetyl-CoA C-acetyltransferase: BCO26_0198, mmgA; acetyl-CoA acyltransferase: BCO26_1417, BCO26_2200.

[Further reactions]
  Hexadecanoic acid => Palmitoyl-CoA. ATP + Hexadecanoic acid + CoA <=> AMP + Palmitoyl-CoA + Diphosphate (R01280, EC 6.2.1.3). Catalysed by long-chain-fatty-acid---CoA ligase: BCO26_0789, BCO26_1418, BCO26_1923.
  Hexadecanoyl-[acp] => 3-Oxostearoyl-[acp]. Hexadecanoyl-[acp] + Malonyl-[acyl-carrier protein] <=> 3-Oxostearoyl-[acp] + Acyl-carrier protein + CO2 (R07762, EC 2.3.1.179). Catalysed by 3-oxoacyl-[acyl-carrier-protein] synthase II: BCO26_0817.
  3-Oxostearoyl-[acp] => (3R)-3-Hydroxyoctadecanoyl-[acyl-carrier protein]. 3-Oxostearoyl-[acp] + NADPH + H+ <=> (3R)-3-Hydroxyoctadecanoyl-[acyl-carrier protein] + NADP+ (R07763, EC 1.1.1.100). Catalysed by 3-oxoacyl-[acyl-carrier protein] reductase: BCO26_0942, fabG, ymfI, BCO26_1450.
  (3R)-3-Hydroxyoctadecanoyl-[acyl-carrier protein] => (2E)-Octadecenoyl-[acp]. (3R)-3-Hydroxyoctadecanoyl-[acyl-carrier protein] <=> (2E)-Octadecenoyl-[acp] + H2O (R07764, EC 2.3.1.-, 4.2.1.-). Catalysed by 3-hydroxyacyl-[acyl-carrier-protein] dehydratase: BCO26_2782.
  (2E)-Octadecenoyl-[acp] => Octadecanoyl-[acyl-carrier protein]. (2E)-Octadecenoyl-[acp] + NADH + H+ <=> Octadecanoyl-[acyl-carrier protein] + NAD+ (R07765, EC 1.3.1.9). Catalysed by enoyl-[acyl-carrier protein] reductase I: BCO26_0847.

[Modules complete in this genome]
  beta-Oxidation, acyl-CoA synthesis (M00086)
  Fatty acid biosynthesis, initiation (M00082)
  Fatty acid biosynthesis, elongation (M00083)
